# Microbial metabolism in diverse environments - Staphylococcus xylosus C2a (part 1 of 2)
KEGG pathway sxo01120
Organism: Staphylococcus xylosus C2a (Prokaryotes > Bacteria > Bacilli > Staphylococcus)
Projected from a reference pathway through KEGG orthologs, so not all of it need apply to this organism.
Class: Pathway map

Pentose phosphate pathway (Pentose phosphate cycle) (module M00004, complete in this genome)
Step 1: beta-D-Glucose 6-phosphate <=> D-Glucono-1,5-lactone 6-phosphate. beta-D-Glucose 6-phosphate + NADP+ <=> D-Glucono-1,5-lactone 6-phosphate + NADPH + H+ (R02736, EC 1.1.1.363, 1.1.1.49). Catalysed by glucose-6-phosphate 1-dehydrogenase: zwf (SXYL_01353). Alternatively: beta-D-Glucose 6-phosphate + NAD+ <=> D-Glucono-1,5-lactone 6-phosphate + NADH + H+ (R10907, EC 1.1.1.363). Catalysed by glucose-6-phosphate 1-dehydrogenase: zwf.
Step 2: D-Glucono-1,5-lactone 6-phosphate <=> 6-Phospho-D-gluconate. D-Glucono-1,5-lactone 6-phosphate + H2O <=> 6-Phospho-D-gluconate (R02035, EC 3.1.1.31). Catalysed by 6-phosphogluconolactonase: SXYL_00916.
Step 3: 6-Phospho-D-gluconate <=> D-Ribulose 5-phosphate. 6-Phospho-D-gluconate + NADP+ <=> D-Ribulose 5-phosphate + CO2 + NADPH + H+ (R01528, EC 1.1.1.44). Catalysed by 6-phosphogluconate dehydrogenase: gndA (SXYL_01349). Alternatively: 6-Phospho-D-gluconate + NAD+ <=> D-Ribulose 5-phosphate + CO2 + NADH + H+ (R10221, EC 1.1.1.343). Catalysed by 6-phosphogluconate dehydrogenase: gndA.
Step 4: D-Ribulose 5-phosphate <=> D-Xylulose 5-phosphate (R01529, EC 5.1.3.1). Catalysed by ribulose-phosphate 3-epimerase: rpe (SXYL_01666).
Step 5: From the product of step 3: D-Ribulose 5-phosphate <=> D-Ribose 5-phosphate. D-Ribose 5-phosphate <=> D-Ribulose 5-phosphate (R01056, EC 5.3.1.6). Catalysed by ribose 5-phosphate isomerase A: rpiA (SXYL_00612); ribose 5-phosphate isomerase B: rpi (SXYL_00568).
Step 6: D-Ribose 5-phosphate + D-Xylulose 5-phosphate <=> Sedoheptulose 7-phosphate + D-Glyceraldehyde 3-phosphate. Sedoheptulose 7-phosphate + D-Glyceraldehyde 3-phosphate <=> D-Ribose 5-phosphate + D-Xylulose 5-phosphate (R01641, EC 2.2.1.1). Catalysed by transketolase: tkt (SXYL_01542).
Step 7: Sedoheptulose 7-phosphate + D-Glyceraldehyde 3-phosphate <=> D-Erythrose 4-phosphate + D-Fructose 6-phosphate (R08575, EC 2.2.1.2). Catalysed by transaldolase: tal (SXYL_01089).
Step 8: D-Erythrose 4-phosphate + D-Xylulose 5-phosphate <=> D-Fructose 6-phosphate + D-Glyceraldehyde 3-phosphate. D-Fructose 6-phosphate + D-Glyceraldehyde 3-phosphate <=> D-Erythrose 4-phosphate + D-Xylulose 5-phosphate (R01067, EC 2.2.1.1). Catalysed by transketolase: tkt.
Step 9: D-Fructose 6-phosphate <=> alpha-D-Glucose 6-phosphate. alpha-D-Glucose 6-phosphate <=> D-Fructose 6-phosphate (R13199, EC 5.3.1.9). Catalysed by glucose-6-phosphate isomerase: pgi (SXYL_01960).
Step 10: alpha-D-Glucose 6-phosphate <=> beta-D-Glucose 6-phosphate (R02739, EC 5.3.1.9). Catalysed by glucose-6-phosphate isomerase: pgi.

Formaldehyde assimilation, ribulose monophosphate pathway (module M00345, complete in this genome)
Step 1: D-Ribulose 5-phosphate + Formaldehyde <=> D-arabino-Hex-3-ulose 6-phosphate (R05338, EC 4.1.2.43). Catalysed by 3-hexulose-6-phosphate synthase: SXYL_02291.
Step 2: D-arabino-Hex-3-ulose 6-phosphate <=> D-Fructose 6-phosphate (R05339, EC 5.3.1.27). Catalysed by 6-phospho-3-hexuloisomerase: SXYL_02290.
Step 3: D-Fructose 6-phosphate <=> D-Fructose 1,6-bisphosphate. ATP + D-Fructose 6-phosphate <=> ADP + D-Fructose 1,6-bisphosphate (R00756, EC 2.7.1.11). Catalysed by 6-phosphofructokinase 1: pfkA (SXYL_01169).
Step 4: D-Fructose 1,6-bisphosphate <=> D-Glyceraldehyde 3-phosphate. D-Fructose 1,6-bisphosphate <=> Glycerone phosphate + D-Glyceraldehyde 3-phosphate (R01068, EC 4.1.2.13). Catalysed by fructose-bisphosphate aldolase, class I: fda (SXYL_00221); fructose-bisphosphate aldolase, class II: fba (SXYL_00808).

Assimilatory sulfate reduction, sulfate => H2S (module M00176, complete in this genome)
Step 1: Sulfate <=> Adenylyl sulfate. ATP + Sulfate <=> Diphosphate + Adenylyl sulfate (R00529, EC 2.7.7.4). Catalysed by sulfate adenylyltransferase: sat (SXYL_02631).
Step 2: Adenylyl sulfate <=> 3'-Phosphoadenylyl sulfate. ATP + Adenylyl sulfate <=> ADP + 3'-Phosphoadenylyl sulfate (R00509, EC 2.7.1.25). Catalysed by adenylylsulfate kinase: cysC (SXYL_02630).
Step 3: 3'-Phosphoadenylyl sulfate <=> Sulfite. Thioredoxin + 3'-Phosphoadenylyl sulfate <=> Thioredoxin disulfide + Sulfite + Adenosine 3',5'-bisphosphate (R02021, EC 1.8.4.8). Catalysed by phosphoadenosine phosphosulfate reductase: cysH (SXYL_02638).
Step 4: Sulfite <=> Hydrogen sulfide. Hydrogen sulfide + 3 NADP+ + 3 H2O <=> Sulfite + 3 NADPH + 3 H+ (R00858, EC 1.8.1.2). Catalysed by sulfite reductase (NADPH) flavoprotein alpha-component: cysJ (SXYL_02637), SXYL_02646; sulfite reductase (NADPH) hemoprotein beta-component: cysI (SXYL_02636).

Phosphate acetyltransferase-acetate kinase pathway, acetyl-CoA => acetate (module M00579, complete in this genome)
Step 1: Acetyl-CoA <=> Acetyl phosphate. Acetyl-CoA + Orthophosphate <=> CoA + Acetyl phosphate (R00230, EC 2.3.1.8). Catalysed by phosphate acetyltransferase: eutD (SXYL_02260).
Step 2: Acetyl phosphate <=> Acetate. ATP + Acetate <=> ADP + Acetyl phosphate (R00315, EC 2.7.2.1). Catalysed by acetate kinase: ackA (SXYL_01155).

Reductive pentose phosphate cycle (Calvin cycle) (module M00165, partly present)
Step 1: CO2 + D-Ribulose 1,5-bisphosphate <=> 3-Phospho-D-glycerate. Reaction R00024. No gene is listed for this step.
Step 2: 3-Phospho-D-glycerate <=> 3-Phospho-D-glyceroyl phosphate. ATP + 3-Phospho-D-glycerate <=> ADP + 3-Phospho-D-glyceroyl phosphate (R01512, EC 2.7.2.3). Catalysed by phosphoglycerate kinase: pgk (SXYL_02069).
Step 3: 3-Phospho-D-glyceroyl phosphate <=> D-Glyceraldehyde 3-phosphate. D-Glyceraldehyde 3-phosphate + Orthophosphate + NAD+ <=> 3-Phospho-D-glyceroyl phosphate + NADH + H+ (R01061, EC 1.2.1.12, 1.2.1.59). Catalysed by glyceraldehyde 3-phosphate dehydrogenase (phosphorylating): gapA1 (SXYL_02070); glyceraldehyde-3-phosphate dehydrogenase (NAD(P)+) (phosphorylating): gapA2 (SXYL_01179). Alternatively: D-Glyceraldehyde 3-phosphate + Orthophosphate + NADP+ <=> 3-Phospho-D-glyceroyl phosphate + NADPH + H+ (R01063, EC 1.2.1.59). Catalysed by glyceraldehyde-3-phosphate dehydrogenase (NAD(P)+) (phosphorylating): gapA2.
Step 4: D-Glyceraldehyde 3-phosphate <=> Glycerone phosphate (R01015, EC 5.3.1.1). Catalysed by triosephosphate isomerase (TIM): tpiA (SXYL_02068).
Step 5: D-Glyceraldehyde 3-phosphate + Glycerone phosphate <=> D-Fructose 1,6-bisphosphate. Reaction R01068 (fda, fba), as in step 4 of module M00345.
Step 6: D-Fructose 1,6-bisphosphate <=> D-Fructose 6-phosphate. D-Fructose 1,6-bisphosphate + H2O <=> D-Fructose 6-phosphate + Orthophosphate (R00762, EC 3.1.3.11). Catalysed by fructose-1,6-bisphosphatase III: fbp (SXYL_00426).
Step 7: D-Fructose 6-phosphate + D-Glyceraldehyde 3-phosphate <=> D-Erythrose 4-phosphate + D-Xylulose 5-phosphate. Reaction R01067 (tkt), as in step 8 of module M00004.
Step 8: D-Erythrose 4-phosphate + Glycerone phosphate <=> Sedoheptulose 1,7-bisphosphate. Sedoheptulose 1,7-bisphosphate <=> Glycerone phosphate + D-Erythrose 4-phosphate (R01829, EC 4.1.2.13). Catalysed by fructose-bisphosphate aldolase, class I: fda; fructose-bisphosphate aldolase, class II: fba.
Step 9: From the product of step 7: D-Erythrose 4-phosphate + D-Fructose 6-phosphate <=> Sedoheptulose 7-phosphate + D-Glyceraldehyde 3-phosphate. Reaction R08575 (tal), as in step 7 of module M00004.
Step 10: From the product of step 8: Sedoheptulose 1,7-bisphosphate <=> Sedoheptulose 7-phosphate. Reaction R01845. No gene is listed for this step.
Step 11: Sedoheptulose 7-phosphate + D-Glyceraldehyde 3-phosphate <=> D-Ribose 5-phosphate + D-Xylulose 5-phosphate. Reaction R01641 (tkt), as in step 6 of module M00004.
Step 12: D-Ribose 5-phosphate <=> D-Ribulose 5-phosphate. Reaction R01056 (rpiA, rpi), as in step 5 of module M00004.
Step 13: From the product of step 11: D-Xylulose 5-phosphate <=> D-Ribulose 5-phosphate. Reaction R01529 (rpe), as in step 4 of module M00004.
Step 14: D-Ribulose 5-phosphate <=> D-Ribulose 1,5-bisphosphate. Reaction R01523. No gene is listed for this step.

Reductive citrate cycle (Arnon-Buchanan cycle) (module M00173, partly present)
Step 1: Acetyl-CoA <=> Pyruvate. 2 Reduced ferredoxin + Acetyl-CoA + CO2 + 2 H+ <=> 2 Oxidized ferredoxin + Pyruvate + CoA (R01196, EC 1.2.7.11). Catalysed by 2-oxoglutarate/2-oxoacid ferredoxin oxidoreductase subunit alpha: SXYL_01593; 2-oxoglutarate/2-oxoacid ferredoxin oxidoreductase subunit beta: SXYL_01592.
Step 2: Pyruvate <=> Phosphoenolpyruvate. ATP + Pyruvate + Orthophosphate <=> AMP + Phosphoenolpyruvate + Diphosphate (R00206, EC 2.7.9.1). Catalysed by pyruvate, orthophosphate dikinase: ppsA (SXYL_00207).
Step 3: Phosphoenolpyruvate <=> Oxaloacetate. Reaction R00345. No gene is listed for this step.
Alternative to steps 2-3: Pyruvate <=> Oxaloacetate. ATP + Pyruvate + HCO3- <=> ADP + Orthophosphate + Oxaloacetate (R00344, EC 6.4.1.1). Catalysed by pyruvate carboxylase: pyc (SXYL_01821).
Step 4: Oxaloacetate <=> (S)-Malate. (S)-Malate + NAD+ <=> Oxaloacetate + NADH + H+ (R00342, EC 1.1.1.37). Catalysed by malate dehydrogenase: mdh (SXYL_02158).
Step 5: (S)-Malate <=> Fumarate. (S)-Malate <=> Fumarate + H2O (R01082, EC 4.2.1.2). Catalysed by fumarate hydratase, class II: fumC (SXYL_01012).
Step 6: Fumarate <=> Succinate. Quinone + Succinate <=> Hydroquinone + Fumarate (R02164, EC 1.3.5.1). Catalysed by succinate dehydrogenase flavoprotein subunit: sdhA (SXYL_01794); succinate dehydrogenase iron-sulfur subunit: sdhB (SXYL_01793); succinate dehydrogenase cytochrome b subunit: sdhC (SXYL_01795).
Step 7: Succinate <=> Succinyl-CoA. ATP + Succinate + CoA <=> ADP + Orthophosphate + Succinyl-CoA (R00405, EC 6.2.1.5). Catalysed by succinyl-CoA synthetase alpha subunit: sucD (SXYL_01636); succinyl-CoA synthetase beta subunit: sucC (SXYL_01637).
Step 8: Succinyl-CoA <=> 2-Oxoglutarate. 2 Reduced ferredoxin + Succinyl-CoA + CO2 + 2 H+ <=> 2 Oxidized ferredoxin + 2-Oxoglutarate + CoA (R01197, EC 1.2.7.11, 1.2.7.3). Catalysed by 2-oxoglutarate/2-oxoacid ferredoxin oxidoreductase subunit alpha: SXYL_01593; 2-oxoglutarate/2-oxoacid ferredoxin oxidoreductase subunit beta: SXYL_01592.
Step 9: 2-Oxoglutarate <=> Isocitrate. Isocitrate + NADP+ <=> 2-Oxoglutarate + CO2 + NADPH + H+ (R00267, EC 1.1.1.42). Catalysed by isocitrate dehydrogenase: icd (SXYL_01173).
Step 10: Isocitrate <=> cis-Aconitate. Isocitrate <=> cis-Aconitate + H2O (R01900, EC 4.2.1.3). Catalysed by aconitate hydratase: acnA (SXYL_01534).
Step 11: cis-Aconitate <=> Citrate. Citrate <=> cis-Aconitate + H2O (R01325, EC 4.2.1.3). Catalysed by aconitate hydratase: acnA.
Step 12: Citrate <=> (3S)-Citryl-CoA. Reaction R01322. No gene is listed for this step.
Step 13: (3S)-Citryl-CoA <=> Oxaloacetate + Acetyl-CoA. Reaction R00354. No gene is listed for this step.

Semi-phosphorylative Entner-Doudoroff pathway, gluconate => glycerate-3P (module M00308, partly present)
Step 1: D-Gluconic acid <=> 2-Dehydro-3-deoxy-D-gluconate. Reaction R01538. No gene is listed for this step.
Step 2: 2-Dehydro-3-deoxy-D-gluconate <=> 2-Dehydro-3-deoxy-6-phospho-D-gluconate. ATP + 2-Dehydro-3-deoxy-D-gluconate <=> ADP + 2-Dehydro-3-deoxy-6-phospho-D-gluconate (R01541, EC 2.7.1.45). Catalysed by 2-dehydro-3-deoxygluconokinase: SXYL_02343.
Step 3: 2-Dehydro-3-deoxy-6-phospho-D-gluconate <=> D-Glyceraldehyde 3-phosphate + Pyruvate (R05605, EC 4.1.2.14). Catalysed by 2-dehydro-3-deoxyphosphogluconate aldolase / (4S)-4-hydroxy-2-oxoglutarate aldolase: SXYL_00448, SXYL_02344.
Step 4: D-Glyceraldehyde 3-phosphate <=> 3-Phospho-D-glyceroyl phosphate. Reaction R01061 (gapA1, gapA2), as in step 3 of module M00165. Alternatively: Reaction R01063 (gapA2), as in step 3 of module M00165.
Step 5: 3-Phospho-D-glyceroyl phosphate <=> 3-Phospho-D-glycerate. Reaction R01512 (pgk), as in step 2 of module M00165.

Methylcitrate cycle (module M00982, partly present)
Step 1: Oxaloacetate + Propanoyl-CoA <=> 2-Methylcitrate. Reaction R00931. No gene is listed for this step.
Step 2: 2-Methylcitrate <=> 2-Methyl-trans-aconitate. Reaction R11263. No gene is listed for this step.
Step 3: 2-Methyl-trans-aconitate <=> (Z)-But-2-ene-1,2,3-tricarboxylate. Reaction R11264. No gene is listed for this step.
Step 4: (Z)-But-2-ene-1,2,3-tricarboxylate <=> (2S,3R)-3-Hydroxybutane-1,2,3-tricarboxylate. (2S,3R)-3-Hydroxybutane-1,2,3-tricarboxylate <=> (Z)-But-2-ene-1,2,3-tricarboxylate + H2O (R04425, EC 4.2.1.99). Catalysed by aconitate hydratase A / 2-methylisocitrate dehydratase: acnA.
Step 5: (2S,3R)-3-Hydroxybutane-1,2,3-tricarboxylate <=> Succinate. Reaction R00409. No gene is listed for this step.
Step 6: Succinate <=> Fumarate. Reaction R02164 (sdhA, sdhB, sdhC), as in step 6 of module M00173.
Step 7: Fumarate <=> (S)-Malate. Reaction R01082 (fumC), as in step 5 of module M00173.
Step 8: (S)-Malate <=> Oxaloacetate. Reaction R00342 (mdh), as in step 4 of module M00173. Alternatively: (S)-Malate + Quinone <=> Oxaloacetate + Hydroquinone (R00361, EC 1.1.5.4). Catalysed by malate dehydrogenase (quinone): mqo2 (SXYL_00170), mqo1 (SXYL_00579).

Assimilatory nitrate reduction, nitrate => ammonia (module M00531, partly present)
Step 1: Nitrate <=> Nitrite. Nitrite + Acceptor + H2O <=> Nitrate + Reduced acceptor (R00798, EC 1.7.99.-). Catalysed by nitrate reductase / nitrite oxidoreductase, alpha subunit: narG (SXYL_00539); nitrate reductase / nitrite oxidoreductase, beta subunit: narH (SXYL_00540); nitrate reductase gamma subunit: narI (SXYL_00542).
Step 2: Nitrite <=> Ammonia. Ammonia + 3 NAD+ + 2 H2O <=> Nitrite + 3 NADH + 3 H+ (R00787, EC 1.7.1.4). Catalysed by nitrite reductase [NAD(P)H] small subunit: nirD (SXYL_00535); nitrite reductase [NAD(P)H] large subunit: nirB (SXYL_00534). Alternatively: Ammonia + 3 NADP+ + 2 H2O <=> Nitrite + 3 NADPH + 3 H+ (R00789, EC 1.7.1.4). Catalysed by nitrite reductase [NAD(P)H] small subunit: nirD; nitrite reductase [NAD(P)H] large subunit: nirB.

Further reactions
Acetyl-CoA <=> Malonyl-CoA. ATP + Acetyl-CoA + HCO3- <=> ADP + Orthophosphate + Malonyl-CoA (R00742, EC 6.4.1.2). Catalysed by acetyl-CoA carboxylase, biotin carboxylase subunit: SXYL_01254, accC (SXYL_01327); acetyl-CoA carboxylase carboxyl transferase subunit alpha: accA (SXYL_01168); acetyl-CoA carboxylase carboxyl transferase subunit beta: accD (SXYL_01167); acetyl-CoA carboxylase biotin carboxyl carrier protein: SXYL_01253, accB (SXYL_01326).
Propenoyl-CoA <=> Propanoyl-CoA. Propanoyl-CoA + NADP+ <=> Propenoyl-CoA + NADPH + H+ (R00919, EC 1.3.1.-). Catalysed by acrylyl-CoA reductase (NADPH): SXYL_00573.
(S)-3-Hydroxybutanoyl-CoA <=> Acetoacetyl-CoA. (S)-3-Hydroxybutanoyl-CoA + NAD+ <=> Acetoacetyl-CoA + NADH + H+ (R01975, EC 1.1.1.35). Catalysed by 3-hydroxyacyl-CoA dehydrogenase: SXYL_02653.
Acetoacetyl-CoA <=> Acetyl-CoA. 2 Acetyl-CoA <=> CoA + Acetoacetyl-CoA (R00238, EC 2.3.1.16, 2.3.1.9). Catalysed by acetyl-CoA C-acetyltransferase: mvaC (SXYL_00359), vraB (SXYL_02274); acetyl-CoA acyltransferase: SXYL_02652.
Catechol <=> 2-Hydroxymuconate semialdehyde. Catechol + Oxygen <=> 2-Hydroxymuconate semialdehyde (R00816, EC 1.13.11.2). Catalysed by catechol 2,3-dioxygenase: SXYL_00411, SXYL_01694.
2-Hydroxymuconate <=> gamma-Oxalocrotonate (R03966, EC 5.3.2.6). Catalysed by 4-oxalocrotonate tautomerase: SXYL_01515.
4-Methylcatechol <=> 2-Hydroxy-5-methyl-cis,cis-muconic semialdehyde. 4-Methylcatechol + Oxygen <=> 2-Hydroxy-5-methyl-cis,cis-muconic semialdehyde (R05295, EC 1.13.11.2). Catalysed by catechol 2,3-dioxygenase: SXYL_00411, SXYL_01694.
2-Hydroxy-5-methyl-cis,cis-muconate <=> 2-Oxo-5-methyl-cis-muconate (R05389, EC 5.3.2.6). Catalysed by 4-oxalocrotonate tautomerase: SXYL_01515.
Oxaloacetate + Acetyl-CoA <=> Citrate. Citrate + CoA <=> Acetyl-CoA + H2O + Oxaloacetate (R00351, EC 2.3.3.1). Catalysed by citrate synthase: SXYL_01172.
Isocitrate <=> Oxalosuccinate. Isocitrate + NADP+ <=> Oxalosuccinate + NADPH + H+ (R01899, EC 1.1.1.42). Catalysed by isocitrate dehydrogenase: icd.
Oxalosuccinate <=> 2-Oxoglutarate. Oxalosuccinate <=> 2-Oxoglutarate + CO2 (R00268, EC 1.1.1.42). Catalysed by isocitrate dehydrogenase: icd.
2-Oxoglutarate <=> L-Glutamate. L-Glutamate + NADP+ + H2O <=> 2-Oxoglutarate + Ammonia + NADPH + H+ (R00248, EC 1.4.1.13). Catalysed by glutamate synthase (NADPH) large chain: gltB (SXYL_02460); glutamate synthase (NADPH) small chain: gltD (SXYL_02459).
5-Aminopentanoate <=> 5-Oxopentanoate. 5-Aminopentanoate + 2-Oxoglutarate <=> 5-Oxopentanoate + L-Glutamate (R02274, EC 2.6.1.48). Catalysed by 4-aminobutyrate aminotransferase / (S)-3-amino-2-methylpropionate transaminase / 5-aminovalerate transaminase: SXYL_00217.
5-Oxopentanoate <=> Glutarate. 5-Oxopentanoate + NAD+ + H2O <=> Glutarate + NADH + H+ (R02401, EC 1.2.1.20). Catalysed by succinate-semialdehyde dehydrogenase / glutarate-semialdehyde dehydrogenase: gabD (SXYL_00108), SXYL_00218.
Glutaryl-CoA <=> Crotonoyl-CoA. Glutaryl-CoA + Electron-transferring flavoprotein <=> Crotonoyl-CoA + Reduced electron-transferring flavoprotein + CO2 (R02488, EC 1.3.8.6). Catalysed by glutaryl-CoA dehydrogenase: SXYL_02654.
Glycine <=> L-Serine. 5,10-Methylenetetrahydrofolate + Glycine + H2O <=> Tetrahydrofolate + L-Serine (R00945, EC 2.1.2.1). Catalysed by glycine hydroxymethyltransferase: glyA (SXYL_00820).
Hydroxypyruvate <=> D-Glycerate. D-Glycerate + NAD+ <=> Hydroxypyruvate + NADH + H+ (R01388, EC 1.1.1.26). Catalysed by glyoxylate reductase: SXYL_01992.
D-Glycerate <=> 2-Phospho-D-glycerate. D-Glycerate + ATP <=> 2-Phospho-D-glycerate + ADP (R08572, EC 2.7.1.165). Catalysed by glycerate 2-kinase: SXYL_00204, SXYL_02106.
2-Phospho-D-glycerate <=> Phosphoenolpyruvate. 2-Phospho-D-glycerate <=> Phosphoenolpyruvate + H2O (R00658, EC 4.2.1.11). Catalysed by enolase 1/2/3: eno (SXYL_02066).
3-Oxoadipyl-CoA <=> Succinyl-CoA. Succinyl-CoA + Acetyl-CoA <=> CoA + 3-Oxoadipyl-CoA (R00829, EC 2.3.1.16). Catalysed by acetyl-CoA acyltransferase: SXYL_02652.
Acetate <=> Acetyl-CoA. ATP + Acetate + CoA <=> AMP + Diphosphate + Acetyl-CoA (R00235, EC 6.2.1.1). Catalysed by acetyl-CoA synthetase: acsA (SXYL_01132), SXYL_02616.
Formate + Tetrahydrofolate <=> 10-Formyltetrahydrofolate. Tetrahydrofolate + Formate + ATP <=> ADP + Orthophosphate + 10-Formyltetrahydrofolate (R00943, EC 6.3.4.3). Catalysed by formate--tetrahydrofolate ligase: fhs (SXYL_01133).
10-Formyltetrahydrofolate <=> 5,10-Methenyltetrahydrofolate. 5,10-Methenyltetrahydrofolate + H2O <=> 10-Formyltetrahydrofolate + H+ (R01655, EC 3.5.4.9). Catalysed by methylenetetrahydrofolate dehydrogenase (NADP+) / methenyltetrahydrofolate cyclohydrolase: folD (SXYL_01872).
5,10-Methenyltetrahydrofolate <=> 5,10-Methylenetetrahydrofolate. 5,10-Methylenetetrahydrofolate + NADP+ <=> 5,10-Methenyltetrahydrofolate + NADPH (R01220, EC 1.5.1.5). Catalysed by methylenetetrahydrofolate dehydrogenase (NADP+) / methenyltetrahydrofolate cyclohydrolase: folD.
5,10-Methylenetetrahydrofolate <=> 5-Methyltetrahydrofolate. 5-Methyltetrahydrofolate + NAD+ <=> 5,10-Methylenetetrahydrofolate + NADH + H+ (R07168, EC 1.5.1.54). Catalysed by methionine synthase / methylenetetrahydrofolate reductase (NADH): SXYL_02643.
(2R)-3-Sulfolactate <=> 3-Sulfopyruvate. (2R)-3-Sulfolactate + NAD+ <=> 3-Sulfopyruvate + NADH + H+ (R07136, EC 1.1.1.37). Catalysed by malate dehydrogenase: mdh.
L-Aspartate <=> 4-Phospho-L-aspartate. ATP + L-Aspartate <=> ADP + 4-Phospho-L-aspartate (R00480, EC 2.7.2.4). Catalysed by aspartate kinase: SXYL_01480, SXYL_01558.
4-Phospho-L-aspartate <=> L-Aspartate 4-semialdehyde. L-Aspartate 4-semialdehyde + Orthophosphate + NADP+ <=> 4-Phospho-L-aspartate + NADPH + H+ (R02291, EC 1.2.1.11). Catalysed by aspartate-semialdehyde dehydrogenase: asd (SXYL_01479).
Ascorbate <=> L-Ascorbate 6-phosphate. Protein N(pi)-phospho-L-histidine + Ascorbate <=> Protein histidine + L-Ascorbate 6-phosphate (R07671, EC 2.7.1.194). Catalysed by ascorbate PTS system EIIA or EIIAB component: SXYL_00268; ascorbate PTS system EIIB component: SXYL_00269; ascorbate PTS system EIIC component: ulaA (SXYL_00270).
L-Ribulose 5-phosphate <=> D-Xylulose 5-phosphate (R05850, EC 5.1.3.4). Catalysed by L-ribulose-5-phosphate 4-epimerase: araD (SXYL_00124).
D-Galacturonate <=> D-Tagaturonate (R01983, EC 5.3.1.12). Catalysed by glucuronate isomerase: uxaC (SXYL_00450), uxaC2 (SXYL_02339).
Oxaloacetate <=> Phosphoenolpyruvate. ATP + Oxaloacetate <=> ADP + Phosphoenolpyruvate + CO2 (R00341, EC 4.1.1.49). Catalysed by phosphoenolpyruvate carboxykinase (ATP): pckA (SXYL_01083).
